Reactions with no subsystem in Flavobacterium columnare (strain ATCC 49512 / CIP 103533 / TG 44/87) (part 1 of 5)
Subsystem of Path2Models BMID000000141360, a genome-scale metabolic model of Flavobacterium columnare (strain ATCC 49512 / CIP 103533 / TG 44/87). It holds 680 reactions and 398 genes.

- H2O + cystathionine <-> homocysteine zwitterion + NH4(+) + pyruvate in the intracellular. Cystathionine L-homocysteine-lyase (deaminating) (EC 4.4.1.8), encoded by FCOL_13125.
- H(+) + 2 L-methionine zwitterion <-> S-methyl-L-methionine zwitterion + homocysteine zwitterion in the intracellular. MNXR2930_i (EC 2.1.1.10), encoded by MetaCyc_GHZN_809_MONOMER.
- H(+) + NH4(+) <-> NH4(+) in the intracellular. MNXR24226_i, no gene assigned.
- 7 H(+) + nitrite + 6 a reduced c-type cytochrome <-> NH4(+) + 2 H2O + 6 ferricytochrome c in the intracellular. MNXR61471_i (EC 1.7.2.2), encoded by MetaCyc_GHZN_317_MONOMER.
- H2O + 2 ferricytochrome c + dinitrogen <-> 2 H(+) + 2 a reduced c-type cytochrome + dinitrogen oxide in the intracellular. MNXR62554_i (EC 1.7.2.4), encoded by MetaCyc_GHZN_2157_MONOMER.
- H2O + 2 ferricytochrome c + dinitrogen oxide <-> 2 H(+) + 2 a reduced c-type cytochrome + 2 nitric oxide in the intracellular. MNXR62050_i (EC 1.7.2.5), encoded by MetaCyc_GHZN_312_MONOMER or MetaCyc_GHZN_314_MONOMER or MetaCyc_GHZN_319_MONOMER.
- H2O + nitric oxide + ferricytochrome c <-> 2 H(+) + nitrite + a reduced c-type cytochrome in the intracellular. MNXR62051_i (EC 1.7.2.1), encoded by MetaCyc_GHZN_317_MONOMER.
- 3 H(+) + a reduced c-type cytochrome + nitric oxide <-> ferricytochrome c + hydroxylamine in the intracellular. MNXR63083_i (EC 1.7.2.-), no gene assigned.
- 2 a reduced c-type cytochrome + L-glutamine residue <-> an ubiquinol + 2 ferricytochrome c in the intracellular. MNXR61449_i (EC 1.10.2.2), no gene assigned.
- nitrite + H2O + L-glutamine residue <-> an ubiquinol + nitrate in the intracellular. MNXR63940_i (EC 1.7.99.4), encoded by MetaCyc_GHZN_423_MONOMER.
- H(+) + NADH(2-) + L-glutamine residue <-> an ubiquinol + NAD(+) in the intracellular. MNXR63912_i (EC 1.6.5.3, 1.6.5.9), encoded by MetaCyc_GHZN_15_MONOMER or MetaCyc_GHZN_16_MONOMER or MetaCyc_GHZN_17_MONOMER or MetaCyc_GHZN_18_MONOMER or MetaCyc_GHZN_19_MONOMER or MetaCyc_GHZN_22_MONOMER or MetaCyc_GHZN_25_MONOMER or MetaCyc_GHZN_26_MONOMER or MetaCyc_GHZN_27_MONOMER or MetaCyc_GHZN_28_MONOMER or MetaCyc_GHZN_29_MONOMER or MetaCyc_GHZN_1229_MONOMER or MetaCyc_GHZN_2418_MONOMER.
- 5 H(+) + NADH(2-) + L-glutamine residue <-> 4 H(+) + an ubiquinol + NAD(+) in the intracellular. MNXR62045_i (EC 1.6.5.3), encoded by MetaCyc_GHZN_15_MONOMER or MetaCyc_GHZN_16_MONOMER or MetaCyc_GHZN_17_MONOMER or MetaCyc_GHZN_18_MONOMER or MetaCyc_GHZN_19_MONOMER or MetaCyc_GHZN_22_MONOMER or MetaCyc_GHZN_25_MONOMER or MetaCyc_GHZN_26_MONOMER or MetaCyc_GHZN_27_MONOMER or MetaCyc_GHZN_28_MONOMER or MetaCyc_GHZN_29_MONOMER or MetaCyc_GHZN_1229_MONOMER or MetaCyc_GHZN_2418_MONOMER.
- succinate(2-) + L-glutamine residue <-> an ubiquinol + fumarate(2-) in the intracellular. MNXR64189_i (EC 1.3.5.1), encoded by MetaCyc_GHZN_1858_MONOMER or MetaCyc_GHZN_1859_MONOMER or MetaCyc_GHZN_1860_MONOMER.
- L-glutamine residue + sn-glycerol 3-phosphate(2-) <-> an ubiquinol + glycerone phosphate in the intracellular. MNXR63900_i (EC 1.1.5.3), encoded by MetaCyc_GHZN_2627_MONOMER.
- ethanol + L-glutamine residue <-> an ubiquinol + acetaldehyde in the intracellular. MNXR62271_i (EC 1.1.5.5), encoded by MetaCyc_GHZN_2625_MONOMER.
- (S)-dihydroorotate + L-glutamine residue <-> an ubiquinol + orotate in the intracellular. MNXR63948_i (EC 1.3.5.2, 1.3.99.11), encoded by MetaCyc_GHZN_586_MONOMER.
- H2O + cobalt-precorrin-5A <-> H(+) + cobalt-precorrin-5B + acetaldehyde in the intracellular. MNXR9226_i (EC 3.7.1.12), encoded by MetaCyc_GHZN_496_MONOMER.
- 2 H(+) + S-adenosyl-L-homocysteine + cobalt-precorrin-6A <-> S-adenosyl-L-methionine + cobalt-precorrin-5B in the intracellular. MNXR9218_i (EC 2.1.1.195), encoded by MetaCyc_GHZN_494_MONOMER.
- H(+) + S-adenosyl-L-homocysteine + acetate + precorrin-6A <-> precorrin-5(8-) + S-adenosyl-L-methionine + H2O in the intracellular. MNXR32316_i (EC 2.1.1.152), encoded by MetaCyc_GHZN_500_MONOMER.
- 2 H(+) + S-adenosyl-L-methionine + cobalt-precorrin-7 <-> CO(2) + S-adenosyl-L-homocysteine + cobalt-precorrin-8x in the intracellular. MNXR9219_i (EC 2.1.1.196), encoded by MetaCyc_GHZN_497_MONOMER.
- cobalt-precorrin-8x <-> cobyrinate in the intracellular. MNXR37818_i, encoded by MetaCyc_GHZN_499_MONOMER.
- 2 H2O + 2 ATP + 2 L-glutamine zwitterion + cobyrinate <-> 3 H(+) + 2 ADP + 2 L-glutamate + 2 phosphate + cob(II)yrinic acid a,c diamide(4-) in the intracellular. MNXR63614_i (EC 6.3.5.11), encoded by MetaCyc_GHZN_510_MONOMER or MetaCyc_GHZN_2478_MONOMER.
- 3 H(+) + flavin mononucleotide + 2 cob(I)yrinate a,c-diamide <-> FMNH2 + 2 cob(II)yrinic acid a,c diamide(4-) in the intracellular. MNXR62101_i (EC 1.16.8.1), encoded by MetaCyc_GHZN_1025_MONOMER.
- H(+) + NADH(2-) + FMNH2 + dioxygen <-> 5,6-dimethylbenzimidazole + D-erythrose 4-phosphate(2-) + unknown + NAD(+) in the intracellular. MNXR23444_i (EC 1.14.99.40), encoded by MetaCyc_GHZN_498_MONOMER.
- CoA + pyruvate + NAD(+) <-> NADH(2-) + CO(2) + acetyl-CoA(4-) in the intracellular. pyruvate:NAD+ 2-oxidoreductase (CoA-acetylating) (EC 1.2.1.-, 1.2.1.51, 1.2.4.1, 1.8.1.4, 2.3.1.12), encoded by FCOL_00910 or FCOL_01135 or FCOL_04100 or FCOL_10870 or FCOL_10875 or MetaCyc_GHZN_234_MONOMER.
- acetyl-CoA(4-) + Carboxybiotin-carboxyl-carrier protein <-> malonyl-CoA(5-) + Holo-[carboxylase] in the intracellular. Acetyl-CoA:carbon-dioxide ligase (ADP-forming) (EC 6.4.1.2), encoded by FCOL_00640 or FCOL_04140 or FCOL_08100 or FCOL_08105.
- ATP + bicarbonate + Holo-[carboxylase] <-> Carboxybiotin-carboxyl-carrier protein + ADP + phosphate in the intracellular. biotin-carboxyl-carrier-protein:carbon-dioxide ligase (ADP-forming) (EC 6.3.4.14), encoded by FCOL_08100 or FCOL_00640 or FCOL_04140 or FCOL_08105.
- CoA + a [pyruvate dehydrogenase E2 protein] N6-S-acetyldihydrolipoyl-L-lysine <-> a [pyruvate dehydrogenase E2 protein] N6-dihydrolipoyl-L-lysine + acetyl-CoA(4-) in the intracellular. MNXR24111_i (EC 2.3.1.12), encoded by MetaCyc_GHZN_2208_MONOMER.
- H(+) + NADH(2-) + a [pyruvate dehydrogenase E2 protein] N6-lipoyl-L-lysine <-> a [pyruvate dehydrogenase E2 protein] N6-dihydrolipoyl-L-lysine + NAD(+) in the intracellular. MNXR24110_i (EC 1.8.1.4), no gene assigned.
- CoA + 2-oxoglutarate + NAD(+) <-> NADH(2-) + CO(2) + succinyl-CoA(5-) in the intracellular. 2-Oxoglutarate dehydrogenase complex (EC 1.2.1.52, 1.2.4.2, 1.8.1.4, 2.3.1.61), encoded by FCOL_00910 or FCOL_01135 or FCOL_09580 or FCOL_09585 or FCOL_12100.
- H(+) + 3-methyl-2-oxobutanoate + Enzyme N6-(lipoyl)lysine <-> CO(2) + [Dihydrolipoyllysine-residue (2-methylpropanoyl)transferase] S-(2-methylpropanoyl)dihydrolipoyllysine in the intracellular. 3-methyl-2-oxobutanoate:[dihydrolipoyllysine-residue (2-methylpropanoyl)transferase] lipoyllysine 2-oxidoreductase (decarboxylating, acceptor-2-methylpropanoylating) (EC 1.2.4.4), encoded by FCOL_01750.
- H(+) + (S)-3-methyl-2-oxovalerate + Enzyme N6-(lipoyl)lysine <-> CO(2) + [Dihydrolipoyllysine-residue (2-methylpropanoyl)transferase] S-(2-methylbutanoyl)dihydrolipoyllysine in the intracellular. (S)-3-Methyl-2-oxopentanoate:[dihydrolipoyllysine-residue (2-methylpropanoyl)transferase] lipoyllysine 2-oxidoreductase (decarboxylating, acceptor-2-methylpropanoylating) (EC 1.2.4.4), encoded by FCOL_01750.
- H(+) + 4-methyl-2-oxopentanoate + Enzyme N6-(lipoyl)lysine <-> CO(2) + [Dihydrolipoyllysine-residue (2-methylpropanoyl)transferase] S-(3-methylbutanoyl)dihydrolipoyllysine in the intracellular. 4-methyl-2-oxopentanoate:[dihydrolipoyllysine-residue (2-methylpropanoyl)transferase] lipoyllysine 2-oxidoreductase (decarboxylating, acceptor-2-methylpropanoylating) (EC 1.2.4.4), encoded by FCOL_01750.
- 2 H(+) + 2-oxoglutarate + Enzyme N6-(lipoyl)lysine <-> CO(2) + [Dihydrolipoyllysine-residue succinyltransferase] S-succinyldihydrolipoyllysine in the intracellular. 2-oxoglutarate:[dihydrolipoyllysine-residue succinyltransferase]-lipoyllysine 2-oxidoreductase (decarboxylating, acceptor-succinylating) (EC 1.2.4.2), encoded by FCOL_00910 or FCOL_01135 or FCOL_09580 or FCOL_09585 or FCOL_12100.
- 2 H(+) + a [2-oxoglutarate dehydrogenase E2 protein] N6-lipoyl-L-lysine + 2-oxoglutarate <-> a [2-oxoglutarate dehydrogenase E2 protein] N6-S-succinyldihydrolipoyl-L-lysine + CO(2) in the intracellular. MNXR19607_i (EC 1.2.4.2), encoded by MetaCyc_GHZN_1948_MONOMER.
- H(+) + a [2-oxoglutarate dehydrogenase E2 protein] N6-dihydrolipoyl-L-lysine + succinyl-CoA <-> CoA + a [2-oxoglutarate dehydrogenase E2 protein] N6-S-succinyldihydrolipoyl-L-lysine in the intracellular. MNXR63852_i (EC 2.3.1.61), encoded by MetaCyc_GHZN_1948_MONOMER.
- H(+) + 2-carboxyl-cerotoyl-CoA <-> hexacosanoyl-CoA + CO(2) in the intracellular. MNXR64061_i (EC 6.4.1.3), encoded by MetaCyc_GHZN_1226_MONOMER.
- H(+) + (S)-methylmalonyl-CoA <-> CO(2) + propanoyl-CoA in the intracellular. MNXR62031_i (EC 4.1.1.41), encoded by MetaCyc_GHZN_1226_MONOMER.
- H(+) + (R)-methylmalonyl-CoA <-> CO(2) + propanoyl-CoA in the intracellular. MNXR63862_i (EC 4.1.1.41), encoded by MetaCyc_GHZN_1226_MONOMER.
- H(+) + ADP + phosphate + (S)-methylmalonyl-CoA <-> ATP + bicarbonate + propanoyl-CoA in the intracellular. MNXR62080_i (EC 6.4.1.3), encoded by MetaCyc_GHZN_1226_MONOMER.
- oxaloacetate + phosphate <-> bicarbonate + phosphoenolpyruvate in the intracellular. MNXR6776_i (EC 4.1.1.31), no gene assigned.
- 2 H(+) + carbamoyl phosphate(2-) + 2 ADP + phosphate <-> NH4(+) + 2 ATP + bicarbonate in the intracellular. R07641 (EC 6.3.4.16, 6.3.5.5), encoded by MetaCyc_GHZN_1048_MONOMER or MetaCyc_GHZN_2222_MONOMER.
- H(+) + ADP + phosphate + malonyl-CoA <-> acetyl-CoA(4-) + ATP + bicarbonate in the intracellular. MNXR61852_i (EC 6.4.1.2), encoded by MetaCyc_GHZN_838_MONOMER or MetaCyc_GHZN_1226_MONOMER or MetaCyc_GHZN_1651_MONOMER.
- H(+) + a carboxylated-biotinylated [BCCP dimer] + ADP + phosphate <-> ATP + bicarbonate + a biotinylated [BCCP dimer] in the intracellular. MNXR20175_i (EC 6.3.4.14), encoded by MetaCyc_GHZN_1650_MONOMER.
- a biotinylated [BCCP dimer] + malonyl-CoA <-> a carboxylated-biotinylated [BCCP dimer] + acetyl-CoA(4-) in the intracellular. MNXR63875_i (EC 6.4.1.2), encoded by MetaCyc_GHZN_838_MONOMER.
- H(+) + NADH(2-) + acetyl-CoA(4-) + acetaldehyde <-> CoA + acetoin + NAD(+) in the intracellular. acetyl-CoA:acetoin O-acetyltransferase (EC 2.3.1.190), no gene assigned.
- H2O + NAD(+) + precorrin-3B <-> H(+) + NADH(2-) + precorrin-3A(7-) + dioxygen in the intracellular. MNXR37261_i (EC 1.14.13.83), no gene assigned.
- H(+) + NADH(2-) + a [2-oxoglutarate dehydrogenase E2 protein] N6-lipoyl-L-lysine <-> a [2-oxoglutarate dehydrogenase E2 protein] N6-dihydrolipoyl-L-lysine + NAD(+) in the intracellular. MNXR22917_i (EC 1.8.1.4), encoded by MetaCyc_GHZN_1948_MONOMER.
- CoA + 2-oxoglutarate + NAD(+) <-> NADH(2-) + CO(2) + succinyl-CoA in the intracellular. MNXR61625_i, encoded by MetaCyc_GHZN_1948_MONOMER.
- (R)-methylmalonyl-CoA <-> succinyl-CoA in the intracellular. MNXR62033_i (EC 5.4.99.2), encoded by MetaCyc_GHZN_1198_MONOMER or MetaCyc_GHZN_1528_MONOMER or MetaCyc_GHZN_1529_MONOMER.
- CoA + O-succinyl-L-homoserinate(1-) <-> L-homoserine zwitterion + succinyl-CoA in the intracellular. MNXR61980_i (EC 2.3.1.46), no gene assigned.
- ADP + phosphate + succinyl-CoA <-> CoA + succinate(2-) + ATP in the intracellular. MNXR64187_i (EC 6.2.1.5), encoded by MetaCyc_GHZN_54_MONOMER or MetaCyc_GHZN_193_MONOMER.
- AH2 + fumarate(2-) <-> succinate(2-) + an oxidized electron acceptor in the intracellular. succinate:acceptor oxidoreductase (EC 1.3.99.1), encoded by FCOL_09140 or FCOL_09145 or FCOL_09150 or MetaCyc_GHZN_1858_MONOMER or MetaCyc_GHZN_1860_MONOMER.
- AH2 + benzoylsuccinyl-CoA <-> 2-carboxymethyl-3-hydroxyphenylpropionyl-CoA + an oxidized electron acceptor in the intracellular. MNXR63676_i, encoded by MetaCyc_GHZN_1182_MONOMER.
- 2 H2O + an oxidized electron acceptor <-> hydrogen peroxide + AH2 in the intracellular. donor:hydrogen-peroxide oxidoreductase (EC 1.11.1.16, 1.11.1.21, 1.11.1.7), encoded by MetaCyc_GHZN_556_MONOMER or MetaCyc_GHZN_557_MONOMER or MetaCyc_GHZN_1165_MONOMER.
- H(+) + NADH(2-) + an oxidized electron acceptor <-> AH2 + NAD(+) in the intracellular. NADH:acceptor oxidoreductase (EC 1.6.99.3, 1.6.99.5), encoded by MetaCyc_GHZN_15_MONOMER or MetaCyc_GHZN_16_MONOMER or MetaCyc_GHZN_17_MONOMER or MetaCyc_GHZN_18_MONOMER or MetaCyc_GHZN_19_MONOMER or MetaCyc_GHZN_22_MONOMER or MetaCyc_GHZN_25_MONOMER or MetaCyc_GHZN_26_MONOMER or MetaCyc_GHZN_27_MONOMER or MetaCyc_GHZN_28_MONOMER or MetaCyc_GHZN_29_MONOMER or MetaCyc_GHZN_1229_MONOMER or MetaCyc_GHZN_2418_MONOMER or MetaCyc_GHZN_20_MONOMER or MetaCyc_GHZN_24_MONOMER.
- AH2 + (2E)-3-[(3aS,4S,5R,7aS)-5-hydroxy-7a-methyl-1-oxo-octahydro-1H-inden-4-yl]prop-2-enoyl-CoA <-> 5-hydroxy-3-[(3aS,4S,5R,7aS)-7a-methyl-1,5-dioxo-octahydro-1H-inden-4-yl]propanoyl-CoA + an oxidized electron acceptor in the intracellular. MNXR62680_i (EC 1.3.99.-), encoded by MetaCyc_GHZN_1311_MONOMER.
- H(+) + NADPH + 3-[(3aS,4S,7aS)-7a-methyl-1,5-dioxo-octahydro-1H-inden-4-yl]propanoyl-CoA <-> 5-hydroxy-3-[(3aS,4S,5R,7aS)-7a-methyl-1,5-dioxo-octahydro-1H-inden-4-yl]propanoyl-CoA + NADP(+) in the intracellular. MNXR22342_i (EC 1.1.1.145), no gene assigned.
- H(+) + cobalt-precorrin-6A + NADPH <-> cobalt-precorrin-6B + NADP(+) in the intracellular. MNXR1262_i, encoded by MetaCyc_GHZN_495_MONOMER.
- H(+) + S-adenosyl-L-homocysteine + cobalt-precorrin-7 <-> S-adenosyl-L-methionine + cobalt-precorrin-6B in the intracellular. MNXR17541_i (EC 2.1.1.-), encoded by MetaCyc_GHZN_497_MONOMER.
- H(+) + S-adenosyl-L-homocysteine + cobalt-precorrin-3 <-> S-adenosyl-L-methionine + cobalt-precorrin-2 in the intracellular. MNXR37815_i (EC 2.1.1.151), encoded by MetaCyc_GHZN_500_MONOMER.
- 4 H(+) + cobalt-precorrin-2 <-> precorrin-2(7-) + Co(2+) in the intracellular. MNXR63613_i (EC 4.99.1.3), no gene assigned.
- S-adenosyl-L-homocysteine + precorrin-2(7-) <-> S-adenosyl-L-methionine + precorrin-1(8-) in the intracellular. MNXR6043_i (EC 2.1.1.107), encoded by MetaCyc_GHZN_279_MONOMER.
- H(+) + S-adenosyl-L-homocysteine + precorrin-1(8-) <-> S-adenosyl-L-methionine + uroporphyrinogen III(8-) in the intracellular. S-adenosyl-L-methionine:uroporphyrinogen-III C-methyltransferase (EC 2.1.1.107), encoded by MetaCyc_GHZN_496_MONOMER.
- S-adenosyl-L-homocysteine + N7-methylguanine46 in tRNA <-> guanine46 in tRNA + S-adenosyl-L-methionine in the intracellular. MNXR24845_i (EC 2.1.1.33), encoded by MetaCyc_GHZN_1620_MONOMER.
- N6-dimethyladenine1518/N6-dimethyladenine1519in 16S rRNA + 4 S-adenosyl-L-homocysteine <-> adenine1518/adenine1519 in 16S rRNA + 4 S-adenosyl-L-methionine in the intracellular. MNXR21608_i (EC 2.1.1.182), encoded by MetaCyc_GHZN_1936_MONOMER.
- S-adenosyl-L-homocysteine + malonyl-CoA methyl ester <-> S-adenosyl-L-methionine + malonyl-CoA in the intracellular. MNXR62389_i (EC 2.1.1.197), no gene assigned.
- H(+) + a hexanoyl-[acp] + malonyl-CoA <-> CoA + CO(2) + a 3-oxo-octanoyl-[acp] in the intracellular. MNXR63793_i (EC 2.3.1.41), encoded by MetaCyc_GHZN_2391_MONOMER or MetaCyc_GHZN_2394_MONOMER or MetaCyc_GHZN_2406_MONOMER.
- H(+) + NADPH + a 3-oxo-octanoyl-[acp] <-> a (R)-3-hydroxyoctanoyl-[acp] + NADP(+) in the intracellular. MNXR23868_i (EC 1.1.1.100), encoded by MetaCyc_GHZN_466_MONOMER or MetaCyc_GHZN_1502_MONOMER or MetaCyc_GHZN_2407_MONOMER.
- H2O + a trans oct-2-enoyl-[acp] <-> a (R)-3-hydroxyoctanoyl-[acp] in the intracellular. MNXR20007_i (EC 4.2.1.59), no gene assigned.
- (4S)-4-hydroxy-2,3,4,5-tetrahydro-(2S)-dipicolinate + NADPH + H(+) <-> (S)-2,3,4,5-tetrahydrodipicolinate(2-) + NADP(+) + H2O in the intracellular. RXN-14014, encoded by MetaCyc_GHZN_2481_MONOMER.
- H(+) + 2 nitrate + NADP(+) <-> 2 nitric oxide + 2 dioxygen + NADPH in the intracellular. nitric oxide, NADPH2:oxygen oxidoreductase (EC 1.14.12.17), encoded by MetaCyc_GHZN_1581_MONOMER.
- H2O + 2 an oxidized pseudoazurin + dinitrogen oxide <-> 2 H(+) + a reduced pseudoazurin + 2 nitric oxide in the intracellular. MNXR22275_i (EC 1.7.9.-), encoded by MetaCyc_GHZN_312_MONOMER or MetaCyc_GHZN_314_MONOMER or MetaCyc_GHZN_319_MONOMER.
- H2O + dinitrogen oxide + a menaquinone <-> 2 nitric oxide + a menaquinol in the intracellular. MNXR62553_i (EC 1.7.5.2), encoded by MetaCyc_GHZN_312_MONOMER or MetaCyc_GHZN_314_MONOMER or MetaCyc_GHZN_319_MONOMER.
- 2 H(+) + nitrite + H2O + a menaquinone <-> 2 H(+) + nitrate + a menaquinol in the intracellular. MNXR52426_i (EC 1.7.5.1), encoded by MetaCyc_GHZN_423_MONOMER.
- succinate(2-) + a menaquinone <-> a menaquinol + fumarate(2-) in the intracellular. MNXR52112_i (EC 1.3.5.4), encoded by MetaCyc_GHZN_1860_MONOMER.
- protoporphyrinogen(2-) + 3 a menaquinone <-> 3 a menaquinol + Protoporphyrin in the intracellular. MNXR63934_i (EC 1.3.5.3), no gene assigned.
- a menaquinol + oxaloacetate <-> a menaquinone + (S)-malate in the intracellular. MNXR52452_i (EC 1.1.5.4), encoded by MetaCyc_GHZN_1239_MONOMER.
- a quinone + (S)-malate <-> a quinol + oxaloacetate in the intracellular. MNXR37177_i (EC 1.1.5.4), encoded by MetaCyc_GHZN_1239_MONOMER or MetaCyc_GHZN_1380_MONOMER.
- citrate <-> acetate + oxaloacetate in the intracellular. citrate oxaloacetate-lyase (forming acetate from the pro-S carboxymethyl group of citrate) (EC 4.1.3.6), encoded by FCOL_03580.
- H(+) + acetate + L-methionine zwitterion <-> methanethiol + O-acetyl-L-homoserine zwitterion in the intracellular. O-acetyl-L-homoserine:methanethiol 3-amino-3-carboxypropyltransferase (EC 2.5.1.49, 4.2.99.10), encoded by MetaCyc_GHZN_808_MONOMER.
- 1-methylthio-xylulose 5-phosphate: C6H11O7PS + 2 H(+) <-> 1-deoxy-D-xylulose 5-phosphate(2-) + methanethiol in the intracellular. RXN-14007, no gene assigned.
- 4-methyl-5-(2-phosphonatooxyethyl)thiazole(2-) <-> C15815 + 1-deoxy-D-xylulose 5-phosphate(2-) + L-tyrosine zwitterion in the intracellular. R07464, encoded by FCOL_08965 or FCOL_08970.
- 2-iminoacetate + C15815 + L-tyrosine zwitterion <-> 4-methyl-5-(2-phosphonatooxyethyl)thiazole(2-) in the intracellular. R07465, encoded by FCOL_08965.
- 2-iminoacetate + 1-deoxy-D-xylulose 5-phosphate(2-) + a thiocarboxy-adenylated-[ThiS-Protein] <-> a ThiS sulfur-carrier protein + 2 H2O + (R,Z)- 2-(2-carboxy-4-methylthiazol-5(2H)-ylidene)ethyl phosphate in the intracellular. MNXR24802_i (EC 2.8.1.10), no gene assigned.
- diphosphate(3-) + a carboxy-adenylated-[ThiS sulfur-carrier protein] <-> a ThiS sulfur-carrier protein + ATP in the intracellular. MNXR24017_i (EC 2.7.7.73), no gene assigned.
- 2 H(+) + 2-Methyl-4-amino-5-hydroxymethylpyrimidine diphosphate + (R,Z)- 2-(2-carboxy-4-methylthiazol-5(2H)-ylidene)ethyl phosphate <-> diphosphate(3-) + CO(2) + thiamine(1+) monophosphate(2-) in the intracellular. MNXR62641_i (EC 2.5.1.3), encoded by MetaCyc_GHZN_1820_MONOMER or MetaCyc_GHZN_1822_MONOMER.
- a 3-oxo-glutaryl-[acp] methyl ester + CoA + CO(2) <-> a malonyl-[acp] + malonyl-CoA methyl ester in the intracellular. MNXR62388_i (EC 2.3.1.180), no gene assigned.
- CO(2) + a 3-oxoacyl-[acp] + holo-[acyl-carrier protein] <-> a 2,3,4-saturated fatty acyl-[acp] + a malonyl-[acp] in the intracellular. MNXR36837_i (EC 2.3.1.41), encoded by MetaCyc_GHZN_1249_MONOMER or MetaCyc_GHZN_1652_MONOMER or MetaCyc_GHZN_2313_MONOMER or MetaCyc_GHZN_2390_MONOMER or MetaCyc_GHZN_2402_MONOMER or MetaCyc_GHZN_2596_MONOMER or MetaCyc_GHZN_2667_MONOMER.
- H(+) + NADH(2-) + a trans-2-enoyl-[acyl-carrier protein] <-> a 2,3,4-saturated fatty acyl-[acp] + NAD(+) in the intracellular. MNXR20330_i (EC 1.3.1.9), no gene assigned.
- H(+) + a trans-2-enoyl-[acyl-carrier protein] + NADPH <-> NADP(+) + a 2,3,4-saturated fatty acyl-[acp] in the intracellular. MNXR20331_i (EC 1.3.1.10), no gene assigned.
- a 1,2-diacylglycerol-3-phosphate + holo-[acyl-carrier protein] <-> 1-acyl-sn-glycerol 3-phosphate + a 2,3,4-saturated fatty acyl-[acp] in the intracellular. MNXR63931_i (EC 2.3.1.51), no gene assigned.
- a 1,2-diacylglycerol-3-phosphate + holo-[acyl-carrier protein] <-> 1-acyl-sn-glycerol 3-phosphate + acyl-[acyl-carrier protein] in the intracellular. acyl-ACP:1-acyl-sn-glycerol-3-phosphate 2-O-acyltransferase (EC 2.3.1.51), encoded by MetaCyc_GHZN_2023_MONOMER.
- H2O + acyl-[acyl-carrier protein] <-> fatty acid anion + holo-[acyl-carrier protein] in the intracellular. MNXR63417_i (EC 3.1.2.14), encoded by MetaCyc_GHZN_1557_MONOMER.
- H(+) + fatty acid anion + a primary alcohol <-> carboxylic ester + H2O in the intracellular. Carboxylic-ester hydrolase (EC 3.1.1.1), encoded by MetaCyc_GHZN_943_MONOMER.
- H2O + aldehyde + NADP(+) <-> 2 H(+) + NADPH + fatty acid anion in the intracellular. aldehyde:NADP+ oxidoreductase (EC 1.2.1.4, 1.2.1.5), encoded by MetaCyc_GHZN_286_MONOMER or MetaCyc_GHZN_2186_MONOMER or MetaCyc_GHZN_2651_MONOMER.
- H2O + acyl-CoA <-> H(+) + CoA + fatty acid anion in the intracellular. Acyl-CoA hydrolase (EC 3.1.2.18, 3.1.2.19, 3.1.2.20), encoded by MetaCyc_GHZN_1040_MONOMER or MetaCyc_GHZN_1746_MONOMER.
- holo-[acyl-carrier protein] + a [glycine-cleavage complex H protein] N6-octanoyl-L-lysine <-> an octanoyl-[acp] + glycine cleavage system lipoyl carrier in the intracellular. MNXR62757_i (EC 2.3.1.181), encoded by MetaCyc_GHZN_2140_MONOMER.
- an octanoyl-[acp] + lipoylprotein <-> a [lipoyl-carrier protein] N6-octanoyl-L-lysine + holo-[acyl-carrier protein] in the intracellular. MNXR63989_i (EC 2.3.1.181), no gene assigned.
- a [glycine-cleavage complex H protein] N6-octanoyl-L-lysine + lipoylprotein <-> a [lipoyl-carrier protein] N6-octanoyl-L-lysine + glycine cleavage system lipoyl carrier in the intracellular. MNXR62756_i (EC 2.3.1.-), no gene assigned.
- ATP + octanoate + lipoylprotein <-> diphosphate(3-) + AMP + a [lipoyl-carrier protein] N6-octanoyl-L-lysine in the intracellular. MNXR63877_i, no gene assigned.
- 2 5'-deoxyadenosine + 2 L-methionine zwitterion + a [lipoyl-carrier protein] N6-lipoyl-L-lysine <-> 2 S-adenosyl-L-methionine + a [lipoyl-carrier protein] N6-octanoyl-L-lysine + 2 hydrogen sulfide in the intracellular. MNXR63990_i (EC 2.8.1.8), encoded by MetaCyc_GHZN_219_MONOMER.
- H(+) + S-adenosyl-L-homocysteine + a protein L-β-isoaspartate α-methyl ester <-> S-adenosyl-L-methionine + a [protein]-L-β-isoaspartate in the intracellular. MNXR19361_i (EC 2.1.1.77), encoded by MetaCyc_GHZN_1543_MONOMER.
- S-adenosyl-L-homocysteine + a methylated methyl acceptor <-> S-adenosyl-L-methionine + a demethylated methyl acceptor in the intracellular. MNXR49698_i (EC 2.1.1.-), no gene assigned.
- 3 H(+) + 5'-deoxyadenosine + formate + L-methionine zwitterion + 4-amino-2-methyl-5-phosphonatomethylpyrimidine(2-) + carbon monoxide <-> S-adenosyl-L-methionine + 5-amino-1-(5-phosphonato-D-ribosyl)imidazol-3-ium in the intracellular. MNXR57577_i (EC 4.1.99.17), encoded by MetaCyc_GHZN_1819_MONOMER.
- S-adenosyl-L-homocysteine + tRNA containing N6-methyladenine <-> S-adenosyl-L-methionine + polynucleotide in the intracellular. MNXR64211_i (EC 2.1.1.55), encoded by MetaCyc_GHZN_2065_MONOMER.
- H(+) + S-adenosyl-L-homocysteine + menaquinol-8 <-> S-adenosyl-L-methionine + 2-demethylmenaquinol-8 in the intracellular. MNXR710_i (EC 2.1.1.163), encoded by MetaCyc_GHZN_833_MONOMER.
- H(+) + 1,4-dihydroxy-2-naphthoate + all-trans-Octaprenyl diphosphate <-> diphosphate(3-) + CO(2) + 2-demethylmenaquinol-8 in the intracellular. MNXR55224_i (EC 2.5.1.74), encoded by MetaCyc_GHZN_460_MONOMER.
- H(+) + 3-methyl-2-oxobutanoate + an [apo BCAA dehydrogenase E2 protein] N6-lipoyl-L-lysine <-> an [apo BCAA dehydrogenase E2 protein] N6-S-[2-methylpropanoyl]dihydrolipoyl-L-lysine + CO(2) in the intracellular. MNXR61463_i (EC 1.2.4.4), encoded by MetaCyc_GHZN_357_MONOMER.
- isobutyryl-CoA + an [apo BCAA dehydrogenase E2 protein] N6-dihydrolipoyl-L-lysine <-> an [apo BCAA dehydrogenase E2 protein] N6-S-[2-methylpropanoyl]dihydrolipoyl-L-lysine + CoA in the intracellular. MNXR19382_i (EC 2.3.1.168), encoded by MetaCyc_GHZN_2453_MONOMER.
- 2 H(+) + L-2-amino-3-oxobutanoate <-> ammonioacetone + CO(2) in the intracellular. R03758 (EC 1.1.1.103), no gene assigned.
- H(+) + a 2(R)-hydroperoxy fatty acid <-> CO(2) + H2O + fatty aldehyde in the intracellular. MNXR63219_i, no gene assigned.
- H2O + fatty aldehyde + NAD(+) <-> 2 H(+) + NADH(2-) + a 2,3,4-saturated fatty acid in the intracellular. MNXR64144_i (EC 1.2.1.-), no gene assigned.
- diphosphate(3-) + AMP + a 2,3,4-saturated fatty acyl CoA <-> CoA + ATP + a 2,3,4-saturated fatty acid in the intracellular. MNXR61858_i (EC 6.2.1.3), encoded by MetaCyc_GHZN_55_MONOMER.
- H(+) + NADH(2-) + 3-oxo-fatty acyl-CoA(4-) <-> a (3S)-3-hydroxyacyl-CoA + NAD(+) in the intracellular. MNXR61444_i (EC 1.1.1.211, 1.1.1.35), encoded by MetaCyc_GHZN_1182_MONOMER or MetaCyc_GHZN_1550_MONOMER.
- a (3R)-3-hydroxyacyl-CoA <-> a (3S)-3-hydroxyacyl-CoA in the intracellular. MNXR20609_i (EC 5.1.2.3), encoded by MetaCyc_GHZN_1550_MONOMER.
- H2O + a trans-2-enoyl-CoA <-> a (3S)-3-hydroxyacyl-CoA in the intracellular. MNXR20333_i (EC 4.2.1.17, 4.2.1.74), encoded by MetaCyc_GHZN_2722_MONOMER.
- H2O + NAD(+) + a primary alcohol <-> H(+) + NADH(2-) + alkyl hydroperoxide in the intracellular. MNXR62107_i (EC 1.8.1.-), encoded by MetaCyc_GHZN_555_MONOMER or MetaCyc_GHZN_1160_MONOMER.
- thioredoxin + alkyl hydroperoxide <-> thioredoxin disulfide + H2O + a primary alcohol in the intracellular. MNXR63926_i (EC 1.11.1.15), encoded by MetaCyc_GHZN_82_MONOMER or MetaCyc_GHZN_548_MONOMER or MetaCyc_GHZN_842_MONOMER or MetaCyc_GHZN_1007_MONOMER or MetaCyc_GHZN_1176_MONOMER.
- [protein]-disulfide + H2O + a primary alcohol <-> alkyl hydroperoxide + 2 peptidyl-cysteine in the intracellular. MNXR61450_i (EC 1.11.1.15), encoded by MetaCyc_GHZN_82_MONOMER or MetaCyc_GHZN_842_MONOMER or MetaCyc_GHZN_1007_MONOMER or MetaCyc_GHZN_1176_MONOMER.
- a DNA containing 6-O-methylguanine + peptidyl-cysteine <-> DNA (without 6-O-methylguanine) + a protein-S-methyl-L-cysteine in the intracellular. MNXR61487_i (EC 2.1.1.63), encoded by MetaCyc_GHZN_1907_MONOMER.
- H2O + glycerol 1-phosphodiester <-> H(+) + sn-glycerol 3-phosphate(2-) + a primary alcohol in the intracellular. Glycerophosphodiester glycerophosphohydrolase (EC 3.1.4.46), encoded by MetaCyc_GHZN_159_MONOMER.
- a primary alcohol + 2 an oxidized cytochrome c550 <-> aldehyde + 2 a reduced cytochrome c550 in the intracellular. MNXR37387_i (EC 1.1.2.8), encoded by MetaCyc_GHZN_2625_MONOMER.
- H2O + dioxygen + an alkylamine <-> H(+) + NH4(+) + hydrogen peroxide + aldehyde in the intracellular. RCH2NH2:oxygen oxidoreductase(deaminating)(flavin-containing) (EC 1.4.3.10, 1.4.3.12, 1.4.3.21, 1.4.3.22, 1.4.3.4, 1.4.3.5, 1.4.3.8), encoded by MetaCyc_GHZN_2130_MONOMER.
- a primary alcohol + an oxidized azurin <-> aldehyde + a reduced azurin in the intracellular. alcohol:azurin oxidoreductase (EC 1.1.9.1), encoded by MetaCyc_GHZN_2625_MONOMER.
- 2 an oxidized cytochrome cL + a primary alcohol <-> 2 a reduced cytochrome cL + aldehyde in the intracellular. MNXR37386_i (EC 1.1.2.7), encoded by MetaCyc_GHZN_2625_MONOMER.
- H(+) + aldehyde + NADPH <-> NADP(+) + a primary alcohol in the intracellular. primary_alcohol:NADP+ oxidoreductase (EC 1.1.1.2, 1.1.1.71), encoded by MetaCyc_GHZN_2625_MONOMER.
- H(+) + an enoylglutaryl-[acp] methyl ester + NADPH <-> a glutaryl-[acp] methyl ester + NADP(+) in the intracellular. MNXR21508_i (EC 1.3.1.10), no gene assigned.